One subsystem of FNED7-bin-5_model_KBase_model (celawson87/reverseEcology), a genome-scale metabolic model of an organism or community that the file does not name: 4 reactions and 3 genes.
The model file names no subsystems; reactions are grouped by the subsystem or pathway that their identifiers have in BiGG, VMH, KEGG or MetaCyc, so a group may be only a fragment of its pathway.

reaction | equation | compartment | EC | gene rule | PMID
ethanolamine ammonia lyase acetaldehyde forming | Aminoethanol => NH3 + Acetaldehyde | cytosol_0 | 4.3.1.7 | FNED7-bin-5.genome.CDS.1234 | -
sn-Glycerol-3-phosphate:NADP+ 2-oxidoreductase | NADP + Glycerol-3-phosphate <=> NADPH + H+ + Glycerone-phosphate | cytosol_0 | 1.1.1.94 | ((FNED7-bin-5.genome.CDS.1603)) or ((FNED7-bin-5.genome.CDS.1603)) | -
sn-Glycerol-3-phosphate:NAD+ 2-oxidoreductase | NAD + Glycerol-3-phosphate <=> NADH + H+ + Glycerone-phosphate | cytosol_0 | 1.1.1.8, 1.1.1.94 | ((FNED7-bin-5.genome.CDS.1603)) or ((FNED7-bin-5.genome.CDS.1603)) | -
sn-Glycerol-3-phosphate:(acceptor) 2-oxidoreductase | FAD + H+ + Glycerol-3-phosphate <=> Glycerone-phosphate + FADH2 | cytosol_0 | 1.1.5.3, 1.1.99.5 | FNED7-bin-5.genome.CDS.2326 | -

Subsystem: Glycerophospholipid metabolism